Cardiolipin Biosynthesis CL(20:4(8Z,11Z,14Z,17Z)/20:3(5Z,8Z,11Z)/18:2(9Z,12Z)/16:1(9Z)) (SMP0095284, PW096305)

Organism: Rattus norvegicus
Category: Metabolite Pathway / Metabolic

Reactions and transport
1. NADH + Dihydroxyacetone phosphate + Hydrogen Ion => NAD + Glycerol 3-phosphate; catalyst: Glycerol-3-phosphate dehydrogenase [NAD(+)], cytoplasmic (Gpd1l)
2. Eicosatetraenoyl-CoA + Glycerol 3-phosphate => Coenzyme A + LPA(20:4(8Z,11Z,14Z,17Z)/0:0); catalyst: Glycerol-3-phosphate acyltransferase 2, mitochondrial (Gpat2)
3. LPA(20:4(8Z,11Z,14Z,17Z)/0:0) + Meadoyl-CoA => Coenzyme A + PA(20:4(8Z,11Z,14Z,17Z)/20:3(5Z,8Z,11Z)); catalyst: 1-acylglycerol-3-phosphate O-acyltransferase 1
4. Transport: PA(20:4(8Z,11Z,14Z,17Z)/20:3(5Z,8Z,11Z)) [Mitochondrial Outer Membrane] => PA(20:4(8Z,11Z,14Z,17Z)/20:3(5Z,8Z,11Z)) [Mitochondrial Inner Membrane]
5. Cytidine triphosphate + PA(20:4(8Z,11Z,14Z,17Z)/20:3(5Z,8Z,11Z)) => CDP-DG(20:4(8Z,11Z,14Z,17Z)/20:3(5Z,8Z,11Z)) + Pyrophosphate; catalyst: Phosphatidate cytidylyltransferase (Cds2); EC 2.7.7.41
6. CDP-DG(20:4(8Z,11Z,14Z,17Z)/20:3(5Z,8Z,11Z)) + Glycerol 3-phosphate => Cytidine monophosphate + PGP(20:4(8Z,11Z,14Z,17Z)/20:3(5Z,8Z,11Z)); catalyst: CDP-diacylglycerol--glycerol-3-phosphate 3-phosphatidyltransferase (Pgs1); EC 2.7.8.5
7. PGP(20:4(8Z,11Z,14Z,17Z)/20:3(5Z,8Z,11Z)) + Water => PG(20:4(8Z,11Z,14Z,17Z)/20:3(5Z,8Z,11Z)) + Phosphate; catalyst: Phosphatidylglycerophosphatase and protein-tyrosine phosphatase 1 (Ptpmt1)
8. PG(20:4(8Z,11Z,14Z,17Z)/20:3(5Z,8Z,11Z)) + CDP-DG(18:2(9Z,12Z)/16:1(9Z)) => Cytidine monophosphate + CL(20:4(8Z,11Z,14Z,17Z)/20:3(5Z,8Z,11Z)/18:2(9Z,12Z)/16:1(9Z)); catalyst: Cardiolipin synthase (CMP-forming) (Crls1)

Linked pathways
Glycolysis via Dihydroxyacetone phosphate

Proteins
Phosphatidate cytidylyltransferase (Cds2, G3V8W2); Phosphatidylglycerophosphatase and protein-tyrosine phosphatase 1 (Ptpmt1, G3V7B6); CDP-diacylglycerol--glycerol-3-phosphate 3-phosphatidyltransferase (Pgs1, D4A5W8); Cardiolipin synthase (CMP-forming) (Crls1, Q5U2V5); Glycerol-3-phosphate dehydrogenase [NAD(+)] (Gpd1l, D3ZAP9); Glycerol-3-phosphate acyltransferase 2, mitochondrial (Gpat2, D3ZI76); 1-acylglycerol-3-phosphate O-acyltransferase 1

Metabolites
CDP-DG(18:2(9Z,12Z)/16:1(9Z)); CDP-DG(20:4(8Z,11Z,14Z,17Z)/20:3(5Z,8Z,11Z)); CL(20:4(8Z,11Z,14Z,17Z)/20:3(5Z,8Z,11Z)/18:2(9Z,12Z)/16:1(9Z)); Coenzyme A; Cytidine monophosphate; Cytidine triphosphate; Dihydroxyacetone phosphate; Eicosatetraenoyl-CoA; Glycerol 3-phosphate; Hydrogen Ion; LPA(20:4(8Z,11Z,14Z,17Z)/0:0); Meadoyl-CoA; NAD; NADH; PA(20:4(8Z,11Z,14Z,17Z)/20:3(5Z,8Z,11Z)); PG(20:4(8Z,11Z,14Z,17Z)/20:3(5Z,8Z,11Z)); PGP(20:4(8Z,11Z,14Z,17Z)/20:3(5Z,8Z,11Z)); Phosphate; Pyrophosphate; Water

Description
Cardiolipin (CL) is an important component of the inner mitochondrial membrane where it constitutes about 20% of the total lipid composition. It is essential for the optimal function of numerous enzymes that are involved in mitochondrial energy metabolism (Wikipedia). Cardiolipin biosynthesis occurs mainly in the mitochondria, but there also exists an alternative synthesis route for CDP-diacylglycerol that takes place in the endoplasmic reticulum. This second route may supplement this pathway. All membrane-localized enzymes are coloured dark green in the image. First, dihydroxyacetone phosphate (or glycerone phosphate) from glycolysis is used by the cytosolic enzyme glycerol-3-phosphate dehydrogenase [NAD(+)] to synthesize sn-glycerol 3-phosphate. Second, the mitochondrial outer membrane enzyme glycerol-3-phosphate acyltransferase esterifies an acyl-group to the sn-1 position of sn-glycerol 3-phosphate to form 1-acyl-sn-glycerol 3-phosphate (lysophosphatidic acid or LPA). Third, the enzyme 1-acyl-sn-glycerol-3-phosphate acyltransferase converts LPA into phosphatidic acid (PA or 1,2-diacyl-sn-glycerol 3-phosphate) by esterifying an acyl-group to the sn-2 position of the glycerol backbone. PA is then transferred to the inner mitochondrial membrane to continue cardiolipin synthesis. Fourth, magnesium-dependent phosphatidate cytidylyltransferase catalyzes the conversion of PA into CDP-diacylglycerol. Fifth, CDP-diacylglycerol--glycerol-3-phosphate 3-phosphatidyltransferase synthesizes phosphatidylglycerophosphate (PGP). Sixth, phosphatidylglycerophosphatase and protein-tyrosine phosphatase dephosphorylates PGP to form phosphatidylglycerol (PG). Last, cardiolipin synthase catalyzes the synthesis of cardiolipin by transferring a phosphatidyl group from a second CDP-diacylglycerol to PG. It requires a divalent metal cation cofactor.

References
PMID 15057822, PMID 22673903, PMID 15489334, PMID 15632090